ecModel (SysBioChalmers/EnzymeConstrained_humanModels): Lysine metabolism
Organism: Homo sapiens
188 reactions and 51 genes.

- lysine → L-lysine + H2O in the cytosol. HMR_6974, no gene assigned.
- L-lysine + SAM → pmet_HMR_6975 in the cytosol. (arm), encoded by (KMT2C and KMT2B) or (KMT2C and KMT2D) or KMT2E or SETD1A or SUV39H1 or DOT1L or NSD2 or KMT5B or ASH1L or KMT2A or KMT5C or SETDB2 or SETD1B or SETDB1 or ENSG00000145391 or NSD3 or SUV39H2 or NSD1 or SETMAR or EHMT1 or SETD2 or KMT5A or SMYD3 or EHMT2.
- pmet_HMR_6975 [cytosol] + 0.045537 prot_Q8NEZ4 [extracellular] + 0.045537 prot_Q9UMN6 [extracellular] → N6-methyl-L-lysine [cytosol] + SAH [cytosol]. (No1), encoded by KMT2C and KMT2B.
- N6-methyl-L-lysine + SAM → pmet_HMR_6976 in the cytosol. (arm), encoded by (KMT2C and KMT2B) or (KMT2C and KMT2D) or KMT2E or SETD1A or SUV39H1 or DOT1L or NSD2 or KMT5B or ASH1L or KMT2A or KMT5C or SETDB2 or SETD1B or SETDB1 or ENSG00000145391 or NSD3 or SUV39H2 or NSD1 or SETMAR or EHMT1 or SETD2 or KMT5A or SMYD3 or EHMT2.
- 0.045537 prot_Q8NEZ4 [extracellular] + 0.045537 prot_Q9UMN6 [extracellular] + pmet_HMR_6976 [cytosol] → N6,N6-dimethyl-L-lysine [cytosol] + SAH [cytosol]. (No1), encoded by KMT2C and KMT2B.
- N6,N6-dimethyl-L-lysine + SAM → pmet_HMR_6977 in the cytosol. (arm), encoded by (KMT2C and KMT2B) or (KMT2C and KMT2D) or KMT2E or SETD1A or SUV39H1 or DOT1L or NSD2 or KMT5B or ASH1L or KMT2A or KMT5C or SETDB2 or SETD1B or SETDB1 or ENSG00000145391 or NSD3 or SUV39H2 or NSD1 or SETMAR or EHMT1 or SETD2 or KMT5A or SMYD3 or EHMT2.
- 0.045537 prot_Q8NEZ4 [extracellular] + 0.045537 prot_Q9UMN6 [extracellular] + pmet_HMR_6977 [cytosol] → N6,N6,N6-trimethyl-L-lysine [cytosol] + SAH [cytosol]. (No1), encoded by KMT2C and KMT2B.
- N6,N6,N6-trimethyl-L-lysine [cytosol] + H2O [cytosol] + 6.6454e-07 prot_P61009 [extracellular] + 6.6454e-07 prot_P67812 [extracellular] + 6.6454e-07 prot_Q15005 [extracellular] + 6.6454e-07 prot_Q9BY50 [extracellular] + 6.6454e-07 prot_Q9Y6A9 [extracellular] → 2 H+ [cytosol] + N6,N6,N6-trimethyl-L-lysine [cytosol]. (No1), encoded by SPCS1 and SPCS2 and SPCS3 and SEC11A and SEC11C.
- AKG [cytosol] + N6,N6,N6-trimethyl-L-lysine [cytosol] + O2 [cytosol] + 0.0032691 prot_Q9NVH6 [extracellular] → 3-hydroxy-N6,N6,N6-trimethyl-L-lysine [cytosol] + CO2 [cytosol] + succinate [cytosol]. (No1), encoded by TMLHE.
- 3-hydroxy-N6,N6,N6-trimethyl-L-lysine [cytosol] + H+ [cytosol] + 1.8519e-05 prot_P34897 [extracellular] → 4-trimethylammoniobutanal [cytosol] + glycine [cytosol]. (No1), encoded by SHMT2.
- 4-trimethylammoniobutanal [cytosol] + H2O [cytosol] + NAD+ [cytosol] + 7.9365e-05 prot_P49189 [extracellular] → gamma-butyrobetaine [cytosol] + 2 H+ [cytosol] + NADH [cytosol]. (No1), encoded by ALDH9A1.
- AKG [cytosol] + gamma-butyrobetaine [cytosol] + O2 [cytosol] + 8.1699e-06 prot_O75936 [extracellular] → CO2 [cytosol] + L-carnitine [cytosol] + succinate [cytosol]. (No1), encoded by BBOX1.
- 0.045537 prot_Q8NEZ4 [extracellular] + 0.045537 prot_O14686 [extracellular] + pmet_HMR_6977 [cytosol] → N6,N6,N6-trimethyl-L-lysine [cytosol] + SAH [cytosol]. (No2), encoded by KMT2C and KMT2D.
- 0.045537 prot_Q8IZD2 [extracellular] + pmet_HMR_6977 [cytosol] → N6,N6,N6-trimethyl-L-lysine [cytosol] + SAH [cytosol]. (No3), encoded by KMT2E.
- 0.045537 prot_O15047 [extracellular] + pmet_HMR_6977 [cytosol] → N6,N6,N6-trimethyl-L-lysine [cytosol] + SAH [cytosol]. (No4), encoded by SETD1A.
- 0.045537 prot_O43463 [extracellular] + pmet_HMR_6977 [cytosol] → N6,N6,N6-trimethyl-L-lysine [cytosol] + SAH [cytosol]. (No5), encoded by SUV39H1.
- 0.045537 prot_Q8TEK3 [extracellular] + pmet_HMR_6977 [cytosol] → N6,N6,N6-trimethyl-L-lysine [cytosol] + SAH [cytosol]. (No6), encoded by DOT1L.
- 0.045537 prot_O96028 [extracellular] + pmet_HMR_6977 [cytosol] → N6,N6,N6-trimethyl-L-lysine [cytosol] + SAH [cytosol]. (No7), encoded by NSD2.
- 0.045537 prot_Q4FZB7 [extracellular] + pmet_HMR_6977 [cytosol] → N6,N6,N6-trimethyl-L-lysine [cytosol] + SAH [cytosol]. (No8), encoded by KMT5B.
- 0.045537 prot_Q9NR48 [extracellular] + pmet_HMR_6977 [cytosol] → N6,N6,N6-trimethyl-L-lysine [cytosol] + SAH [cytosol]. (No9), encoded by ASH1L.
- 0.045537 prot_Q03164 [extracellular] + pmet_HMR_6977 [cytosol] → N6,N6,N6-trimethyl-L-lysine [cytosol] + SAH [cytosol]. (No10), encoded by KMT2A.
- 0.045537 prot_Q86Y97 [extracellular] + pmet_HMR_6977 [cytosol] → N6,N6,N6-trimethyl-L-lysine [cytosol] + SAH [cytosol]. (No11), encoded by KMT5C.
- 0.045537 prot_Q96T68 [extracellular] + pmet_HMR_6977 [cytosol] → N6,N6,N6-trimethyl-L-lysine [cytosol] + SAH [cytosol]. (No12), encoded by SETDB2.
- 0.045537 prot_Q9UPS6 [extracellular] + pmet_HMR_6977 [cytosol] → N6,N6,N6-trimethyl-L-lysine [cytosol] + SAH [cytosol]. (No13), encoded by SETD1B.
- 0.045537 prot_Q15047 [extracellular] + pmet_HMR_6977 [cytosol] → N6,N6,N6-trimethyl-L-lysine [cytosol] + SAH [cytosol]. (No14), encoded by SETDB1.
- 0.045537 prot_Q8WTS6 [extracellular] + pmet_HMR_6977 [cytosol] → N6,N6,N6-trimethyl-L-lysine [cytosol] + SAH [cytosol]. (No15), encoded by ENSG00000145391.
- 0.045537 prot_Q9BZ95 [extracellular] + pmet_HMR_6977 [cytosol] → N6,N6,N6-trimethyl-L-lysine [cytosol] + SAH [cytosol]. (No16), encoded by NSD3.
- 0.045537 prot_Q9H5I1 [extracellular] + pmet_HMR_6977 [cytosol] → N6,N6,N6-trimethyl-L-lysine [cytosol] + SAH [cytosol]. (No17), encoded by SUV39H2.
- 0.045537 prot_Q96L73 [extracellular] + pmet_HMR_6977 [cytosol] → N6,N6,N6-trimethyl-L-lysine [cytosol] + SAH [cytosol]. (No18), encoded by NSD1.
- 2.2011e-08 prot_Q53H47 [extracellular] + pmet_HMR_6977 [cytosol] → N6,N6,N6-trimethyl-L-lysine [cytosol] + SAH [cytosol]. (No19), encoded by SETMAR.
- 3.1566e-06 prot_Q9H9B1 [extracellular] + pmet_HMR_6977 [cytosol] → N6,N6,N6-trimethyl-L-lysine [cytosol] + SAH [cytosol]. (No20), encoded by EHMT1.
- 0.045537 prot_Q9BYW2 [extracellular] + pmet_HMR_6977 [cytosol] → N6,N6,N6-trimethyl-L-lysine [cytosol] + SAH [cytosol]. (No21), encoded by SETD2.
- 3.1566e-06 prot_Q9NQR1 [extracellular] + pmet_HMR_6977 [cytosol] → N6,N6,N6-trimethyl-L-lysine [cytosol] + SAH [cytosol]. (No22), encoded by KMT5A.
- 0.045537 prot_Q9H7B4 [extracellular] + pmet_HMR_6977 [cytosol] → N6,N6,N6-trimethyl-L-lysine [cytosol] + SAH [cytosol]. (No23), encoded by SMYD3.
- 3.1566e-06 prot_Q96KQ7 [extracellular] + pmet_HMR_6977 [cytosol] → N6,N6,N6-trimethyl-L-lysine [cytosol] + SAH [cytosol]. (No24), encoded by EHMT2.
- 0.045537 prot_Q8NEZ4 [extracellular] + 0.045537 prot_O14686 [extracellular] + pmet_HMR_6976 [cytosol] → N6,N6-dimethyl-L-lysine [cytosol] + SAH [cytosol]. (No2), encoded by KMT2C and KMT2D.
- 0.045537 prot_Q8IZD2 [extracellular] + pmet_HMR_6976 [cytosol] → N6,N6-dimethyl-L-lysine [cytosol] + SAH [cytosol]. (No3), encoded by KMT2E.
- 0.045537 prot_O15047 [extracellular] + pmet_HMR_6976 [cytosol] → N6,N6-dimethyl-L-lysine [cytosol] + SAH [cytosol]. (No4), encoded by SETD1A.
- 0.045537 prot_O43463 [extracellular] + pmet_HMR_6976 [cytosol] → N6,N6-dimethyl-L-lysine [cytosol] + SAH [cytosol]. (No5), encoded by SUV39H1.
- 0.045537 prot_Q8TEK3 [extracellular] + pmet_HMR_6976 [cytosol] → N6,N6-dimethyl-L-lysine [cytosol] + SAH [cytosol]. (No6), encoded by DOT1L.
- 0.045537 prot_O96028 [extracellular] + pmet_HMR_6976 [cytosol] → N6,N6-dimethyl-L-lysine [cytosol] + SAH [cytosol]. (No7), encoded by NSD2.
- 0.045537 prot_Q4FZB7 [extracellular] + pmet_HMR_6976 [cytosol] → N6,N6-dimethyl-L-lysine [cytosol] + SAH [cytosol]. (No8), encoded by KMT5B.
- 0.045537 prot_Q9NR48 [extracellular] + pmet_HMR_6976 [cytosol] → N6,N6-dimethyl-L-lysine [cytosol] + SAH [cytosol]. (No9), encoded by ASH1L.
- 0.045537 prot_Q03164 [extracellular] + pmet_HMR_6976 [cytosol] → N6,N6-dimethyl-L-lysine [cytosol] + SAH [cytosol]. (No10), encoded by KMT2A.
- 0.045537 prot_Q86Y97 [extracellular] + pmet_HMR_6976 [cytosol] → N6,N6-dimethyl-L-lysine [cytosol] + SAH [cytosol]. (No11), encoded by KMT5C.
- 0.045537 prot_Q96T68 [extracellular] + pmet_HMR_6976 [cytosol] → N6,N6-dimethyl-L-lysine [cytosol] + SAH [cytosol]. (No12), encoded by SETDB2.
- 0.045537 prot_Q9UPS6 [extracellular] + pmet_HMR_6976 [cytosol] → N6,N6-dimethyl-L-lysine [cytosol] + SAH [cytosol]. (No13), encoded by SETD1B.
- 0.045537 prot_Q15047 [extracellular] + pmet_HMR_6976 [cytosol] → N6,N6-dimethyl-L-lysine [cytosol] + SAH [cytosol]. (No14), encoded by SETDB1.
- 0.045537 prot_Q8WTS6 [extracellular] + pmet_HMR_6976 [cytosol] → N6,N6-dimethyl-L-lysine [cytosol] + SAH [cytosol]. (No15), encoded by ENSG00000145391.
- 0.045537 prot_Q9BZ95 [extracellular] + pmet_HMR_6976 [cytosol] → N6,N6-dimethyl-L-lysine [cytosol] + SAH [cytosol]. (No16), encoded by NSD3.
- 0.045537 prot_Q9H5I1 [extracellular] + pmet_HMR_6976 [cytosol] → N6,N6-dimethyl-L-lysine [cytosol] + SAH [cytosol]. (No17), encoded by SUV39H2.
- 0.045537 prot_Q96L73 [extracellular] + pmet_HMR_6976 [cytosol] → N6,N6-dimethyl-L-lysine [cytosol] + SAH [cytosol]. (No18), encoded by NSD1.
- 2.2011e-08 prot_Q53H47 [extracellular] + pmet_HMR_6976 [cytosol] → N6,N6-dimethyl-L-lysine [cytosol] + SAH [cytosol]. (No19), encoded by SETMAR.
- 3.1566e-06 prot_Q9H9B1 [extracellular] + pmet_HMR_6976 [cytosol] → N6,N6-dimethyl-L-lysine [cytosol] + SAH [cytosol]. (No20), encoded by EHMT1.
- 0.045537 prot_Q9BYW2 [extracellular] + pmet_HMR_6976 [cytosol] → N6,N6-dimethyl-L-lysine [cytosol] + SAH [cytosol]. (No21), encoded by SETD2.
- 3.1566e-06 prot_Q9NQR1 [extracellular] + pmet_HMR_6976 [cytosol] → N6,N6-dimethyl-L-lysine [cytosol] + SAH [cytosol]. (No22), encoded by KMT5A.
- 0.045537 prot_Q9H7B4 [extracellular] + pmet_HMR_6976 [cytosol] → N6,N6-dimethyl-L-lysine [cytosol] + SAH [cytosol]. (No23), encoded by SMYD3.
- 3.1566e-06 prot_Q96KQ7 [extracellular] + pmet_HMR_6976 [cytosol] → N6,N6-dimethyl-L-lysine [cytosol] + SAH [cytosol]. (No24), encoded by EHMT2.
- pmet_HMR_6975 [cytosol] + 0.045537 prot_Q8NEZ4 [extracellular] + 0.045537 prot_O14686 [extracellular] → N6-methyl-L-lysine [cytosol] + SAH [cytosol]. (No2), encoded by KMT2C and KMT2D.
- pmet_HMR_6975 [cytosol] + 0.045537 prot_Q8IZD2 [extracellular] → N6-methyl-L-lysine [cytosol] + SAH [cytosol]. (No3), encoded by KMT2E.
- pmet_HMR_6975 [cytosol] + 0.045537 prot_O15047 [extracellular] → N6-methyl-L-lysine [cytosol] + SAH [cytosol]. (No4), encoded by SETD1A.
- pmet_HMR_6975 [cytosol] + 0.045537 prot_O43463 [extracellular] → N6-methyl-L-lysine [cytosol] + SAH [cytosol]. (No5), encoded by SUV39H1.
- pmet_HMR_6975 [cytosol] + 0.045537 prot_Q8TEK3 [extracellular] → N6-methyl-L-lysine [cytosol] + SAH [cytosol]. (No6), encoded by DOT1L.
- pmet_HMR_6975 [cytosol] + 0.045537 prot_O96028 [extracellular] → N6-methyl-L-lysine [cytosol] + SAH [cytosol]. (No7), encoded by NSD2.
- pmet_HMR_6975 [cytosol] + 0.045537 prot_Q4FZB7 [extracellular] → N6-methyl-L-lysine [cytosol] + SAH [cytosol]. (No8), encoded by KMT5B.
- pmet_HMR_6975 [cytosol] + 0.045537 prot_Q9NR48 [extracellular] → N6-methyl-L-lysine [cytosol] + SAH [cytosol]. (No9), encoded by ASH1L.
- pmet_HMR_6975 [cytosol] + 0.045537 prot_Q03164 [extracellular] → N6-methyl-L-lysine [cytosol] + SAH [cytosol]. (No10), encoded by KMT2A.
- pmet_HMR_6975 [cytosol] + 0.045537 prot_Q86Y97 [extracellular] → N6-methyl-L-lysine [cytosol] + SAH [cytosol]. (No11), encoded by KMT5C.
- pmet_HMR_6975 [cytosol] + 0.045537 prot_Q96T68 [extracellular] → N6-methyl-L-lysine [cytosol] + SAH [cytosol]. (No12), encoded by SETDB2.
- pmet_HMR_6975 [cytosol] + 0.045537 prot_Q9UPS6 [extracellular] → N6-methyl-L-lysine [cytosol] + SAH [cytosol]. (No13), encoded by SETD1B.
- pmet_HMR_6975 [cytosol] + 0.045537 prot_Q15047 [extracellular] → N6-methyl-L-lysine [cytosol] + SAH [cytosol]. (No14), encoded by SETDB1.
- pmet_HMR_6975 [cytosol] + 0.045537 prot_Q8WTS6 [extracellular] → N6-methyl-L-lysine [cytosol] + SAH [cytosol]. (No15), encoded by ENSG00000145391.
- pmet_HMR_6975 [cytosol] + 0.045537 prot_Q9BZ95 [extracellular] → N6-methyl-L-lysine [cytosol] + SAH [cytosol]. (No16), encoded by NSD3.
- pmet_HMR_6975 [cytosol] + 0.045537 prot_Q9H5I1 [extracellular] → N6-methyl-L-lysine [cytosol] + SAH [cytosol]. (No17), encoded by SUV39H2.
- pmet_HMR_6975 [cytosol] + 0.045537 prot_Q96L73 [extracellular] → N6-methyl-L-lysine [cytosol] + SAH [cytosol]. (No18), encoded by NSD1.
- pmet_HMR_6975 [cytosol] + 2.2011e-08 prot_Q53H47 [extracellular] → N6-methyl-L-lysine [cytosol] + SAH [cytosol]. (No19), encoded by SETMAR.
- pmet_HMR_6975 [cytosol] + 3.1566e-06 prot_Q9H9B1 [extracellular] → N6-methyl-L-lysine [cytosol] + SAH [cytosol]. (No20), encoded by EHMT1.
- pmet_HMR_6975 [cytosol] + 0.045537 prot_Q9BYW2 [extracellular] → N6-methyl-L-lysine [cytosol] + SAH [cytosol]. (No21), encoded by SETD2.
- pmet_HMR_6975 [cytosol] + 3.1566e-06 prot_Q9NQR1 [extracellular] → N6-methyl-L-lysine [cytosol] + SAH [cytosol]. (No22), encoded by KMT5A.
- pmet_HMR_6975 [cytosol] + 0.045537 prot_Q9H7B4 [extracellular] → N6-methyl-L-lysine [cytosol] + SAH [cytosol]. (No23), encoded by SMYD3.
- pmet_HMR_6975 [cytosol] + 3.1566e-06 prot_Q96KQ7 [extracellular] → N6-methyl-L-lysine [cytosol] + SAH [cytosol]. (No24), encoded by EHMT2.
- L-lysine + AKG + 2 H+ + O2 → pmet_HMR_6983 in the cytosol. (arm), encoded by PLOD1 or PLOD3 or PLOD2 or CERCAM.
- pmet_HMR_6983 [cytosol] + 0.00010684 prot_Q02809 [extracellular] → CO2 [cytosol] + H2O [cytosol] + procollagen-5-hydroxy-L-lysine [cytosol] + succinate [cytosol]. (No1), encoded by PLOD1.
- procollagen-5-hydroxy-L-lysine + UDP-galactose → pmet_HMR_6984 in the cytosol. (arm), encoded by PLOD3 or COLGALT1.
- 0.00010684 prot_O60568 [extracellular] + pmet_HMR_6984 [cytosol] → 5-(D-galactosyloxy)-L-lysine-procollagen [cytosol] + H+ [cytosol] + UDP [cytosol]. (No1), encoded by PLOD3.
- 5-(D-galactosyloxy)-L-lysine-procollagen [cytosol] + UDP-glucose [cytosol] + 0.00010684 prot_O60568 [extracellular] → 1,2-D-glucosyl-5-D-(galactosyloxy)-L-lysine-procollagen [cytosol] + H+ [cytosol] + UDP [cytosol]. (No1), encoded by PLOD3.
- pmet_HMR_6984 [cytosol] + 0.0025195 prot_Q8NBJ5 [extracellular] → 5-(D-galactosyloxy)-L-lysine-procollagen [cytosol] + H+ [cytosol] + UDP [cytosol]. (No2), encoded by COLGALT1.
- pmet_HMR_6983 [cytosol] + 0.00010684 prot_O60568 [extracellular] → CO2 [cytosol] + H2O [cytosol] + procollagen-5-hydroxy-L-lysine [cytosol] + succinate [cytosol]. (No2), encoded by PLOD3.
- pmet_HMR_6983 [cytosol] + 0.00010684 prot_O00469 [extracellular] → CO2 [cytosol] + H2O [cytosol] + procollagen-5-hydroxy-L-lysine [cytosol] + succinate [cytosol]. (No3), encoded by PLOD2.
- pmet_HMR_6983 [cytosol] + 0.00010684 prot_Q5T4B2 [extracellular] → CO2 [cytosol] + H2O [cytosol] + procollagen-5-hydroxy-L-lysine [cytosol] + succinate [cytosol]. (No4), encoded by CERCAM.
- L-lysine + SAM → pmet_HMR_8025 in the nucleus. (arm), encoded by (KMT2C and KMT2B) or (KMT2C and KMT2D) or KMT2E or SETD1A or SUV39H1 or DOT1L or EZH2 or EZH1 or NSD2 or KMT5B or ASH1L or KMT2A or KMT5C or SETDB2 or SETD1B or SETDB1 or ENSG00000145391 or NSD3 or SUV39H2 or NSD1 or SETMAR or EHMT1 or SETD2 or KMT5A or EHMT2.
- 0.045537 prot_Q8NEZ4 [extracellular] + 0.045537 prot_Q9UMN6 [extracellular] + pmet_HMR_8025 [nucleus] → histone-N6-methyl-L-lysine [nucleus] + SAH [nucleus]. (No1), encoded by KMT2C and KMT2B.
- histone-N6-methyl-L-lysine + SAM → pmet_HMR_8026 in the nucleus. (arm), encoded by (KMT2C and KMT2B) or (KMT2C and KMT2D) or KMT2E or SETD1A or SUV39H1 or DOT1L or EZH2 or EZH1 or NSD2 or KMT5B or ASH1L or KMT2A or KMT5C or SETDB2 or SETD1B or SETDB1 or ENSG00000145391 or NSD3 or SUV39H2 or NSD1 or SETMAR or EHMT1 or SETD2 or KMT5A or EHMT2.
- 0.045537 prot_Q8NEZ4 [extracellular] + 0.045537 prot_Q9UMN6 [extracellular] + pmet_HMR_8026 [nucleus] → N6,N6-dimethyl-L-lysine [nucleus] + SAH [nucleus]. (No1), encoded by KMT2C and KMT2B.
- N6,N6-dimethyl-L-lysine + SAM → pmet_HMR_8027 in the nucleus. (arm), encoded by (KMT2C and KMT2B) or (KMT2C and KMT2D) or KMT2E or SETD1A or SUV39H1 or DOT1L or EZH2 or EZH1 or NSD2 or KMT5B or ASH1L or KMT2A or KMT5C or SETDB2 or SETD1B or SETDB1 or ENSG00000145391 or NSD3 or SUV39H2 or NSD1 or SETMAR or EHMT1 or SETD2 or KMT5A or EHMT2.
- 0.045537 prot_Q8NEZ4 [extracellular] + 0.045537 prot_Q9UMN6 [extracellular] + pmet_HMR_8027 [nucleus] → N6,N6,N6-trimethyl-L-lysine [nucleus] + SAH [nucleus]. (No1), encoded by KMT2C and KMT2B.
- 0.045537 prot_Q8NEZ4 [extracellular] + 0.045537 prot_O14686 [extracellular] + pmet_HMR_8027 [nucleus] → N6,N6,N6-trimethyl-L-lysine [nucleus] + SAH [nucleus]. (No2), encoded by KMT2C and KMT2D.
- 0.045537 prot_Q8IZD2 [extracellular] + pmet_HMR_8027 [nucleus] → N6,N6,N6-trimethyl-L-lysine [nucleus] + SAH [nucleus]. (No3), encoded by KMT2E.
- 0.045537 prot_O15047 [extracellular] + pmet_HMR_8027 [nucleus] → N6,N6,N6-trimethyl-L-lysine [nucleus] + SAH [nucleus]. (No4), encoded by SETD1A.
- 0.045537 prot_O43463 [extracellular] + pmet_HMR_8027 [nucleus] → N6,N6,N6-trimethyl-L-lysine [nucleus] + SAH [nucleus]. (No5), encoded by SUV39H1.
- 0.045537 prot_Q8TEK3 [extracellular] + pmet_HMR_8027 [nucleus] → N6,N6,N6-trimethyl-L-lysine [nucleus] + SAH [nucleus]. (No6), encoded by DOT1L.
- 0.045537 prot_Q15910 [extracellular] + pmet_HMR_8027 [nucleus] → N6,N6,N6-trimethyl-L-lysine [nucleus] + SAH [nucleus]. (No7), encoded by EZH2.
- 0.045537 prot_Q92800 [extracellular] + pmet_HMR_8027 [nucleus] → N6,N6,N6-trimethyl-L-lysine [nucleus] + SAH [nucleus]. (No8), encoded by EZH1.
- 0.045537 prot_O96028 [extracellular] + pmet_HMR_8027 [nucleus] → N6,N6,N6-trimethyl-L-lysine [nucleus] + SAH [nucleus]. (No9), encoded by NSD2.
- 0.045537 prot_Q4FZB7 [extracellular] + pmet_HMR_8027 [nucleus] → N6,N6,N6-trimethyl-L-lysine [nucleus] + SAH [nucleus]. (No10), encoded by KMT5B.
- 0.045537 prot_Q9NR48 [extracellular] + pmet_HMR_8027 [nucleus] → N6,N6,N6-trimethyl-L-lysine [nucleus] + SAH [nucleus]. (No11), encoded by ASH1L.
- 0.045537 prot_Q03164 [extracellular] + pmet_HMR_8027 [nucleus] → N6,N6,N6-trimethyl-L-lysine [nucleus] + SAH [nucleus]. (No12), encoded by KMT2A.
- 0.045537 prot_Q86Y97 [extracellular] + pmet_HMR_8027 [nucleus] → N6,N6,N6-trimethyl-L-lysine [nucleus] + SAH [nucleus]. (No13), encoded by KMT5C.
- 0.045537 prot_Q96T68 [extracellular] + pmet_HMR_8027 [nucleus] → N6,N6,N6-trimethyl-L-lysine [nucleus] + SAH [nucleus]. (No14), encoded by SETDB2.
- 0.045537 prot_Q9UPS6 [extracellular] + pmet_HMR_8027 [nucleus] → N6,N6,N6-trimethyl-L-lysine [nucleus] + SAH [nucleus]. (No15), encoded by SETD1B.
- 0.045537 prot_Q15047 [extracellular] + pmet_HMR_8027 [nucleus] → N6,N6,N6-trimethyl-L-lysine [nucleus] + SAH [nucleus]. (No16), encoded by SETDB1.
- 0.045537 prot_Q8WTS6 [extracellular] + pmet_HMR_8027 [nucleus] → N6,N6,N6-trimethyl-L-lysine [nucleus] + SAH [nucleus]. (No17), encoded by ENSG00000145391.
- 0.045537 prot_Q9BZ95 [extracellular] + pmet_HMR_8027 [nucleus] → N6,N6,N6-trimethyl-L-lysine [nucleus] + SAH [nucleus]. (No18), encoded by NSD3.
- 0.045537 prot_Q9H5I1 [extracellular] + pmet_HMR_8027 [nucleus] → N6,N6,N6-trimethyl-L-lysine [nucleus] + SAH [nucleus]. (No19), encoded by SUV39H2.
- 0.045537 prot_Q96L73 [extracellular] + pmet_HMR_8027 [nucleus] → N6,N6,N6-trimethyl-L-lysine [nucleus] + SAH [nucleus]. (No20), encoded by NSD1.
- 2.2011e-08 prot_Q53H47 [extracellular] + pmet_HMR_8027 [nucleus] → N6,N6,N6-trimethyl-L-lysine [nucleus] + SAH [nucleus]. (No21), encoded by SETMAR.
- 3.1566e-06 prot_Q9H9B1 [extracellular] + pmet_HMR_8027 [nucleus] → N6,N6,N6-trimethyl-L-lysine [nucleus] + SAH [nucleus]. (No22), encoded by EHMT1.
- 0.045537 prot_Q9BYW2 [extracellular] + pmet_HMR_8027 [nucleus] → N6,N6,N6-trimethyl-L-lysine [nucleus] + SAH [nucleus]. (No23), encoded by SETD2.
- 3.1566e-06 prot_Q9NQR1 [extracellular] + pmet_HMR_8027 [nucleus] → N6,N6,N6-trimethyl-L-lysine [nucleus] + SAH [nucleus]. (No24), encoded by KMT5A.
- 3.1566e-06 prot_Q96KQ7 [extracellular] + pmet_HMR_8027 [nucleus] → N6,N6,N6-trimethyl-L-lysine [nucleus] + SAH [nucleus]. (No25), encoded by EHMT2.
- 0.045537 prot_Q8NEZ4 [extracellular] + 0.045537 prot_O14686 [extracellular] + pmet_HMR_8026 [nucleus] → N6,N6-dimethyl-L-lysine [nucleus] + SAH [nucleus]. (No2), encoded by KMT2C and KMT2D.
- 0.045537 prot_Q8IZD2 [extracellular] + pmet_HMR_8026 [nucleus] → N6,N6-dimethyl-L-lysine [nucleus] + SAH [nucleus]. (No3), encoded by KMT2E.
- 0.045537 prot_O15047 [extracellular] + pmet_HMR_8026 [nucleus] → N6,N6-dimethyl-L-lysine [nucleus] + SAH [nucleus]. (No4), encoded by SETD1A.
- 0.045537 prot_O43463 [extracellular] + pmet_HMR_8026 [nucleus] → N6,N6-dimethyl-L-lysine [nucleus] + SAH [nucleus]. (No5), encoded by SUV39H1.
- 0.045537 prot_Q8TEK3 [extracellular] + pmet_HMR_8026 [nucleus] → N6,N6-dimethyl-L-lysine [nucleus] + SAH [nucleus]. (No6), encoded by DOT1L.
- 0.045537 prot_Q15910 [extracellular] + pmet_HMR_8026 [nucleus] → N6,N6-dimethyl-L-lysine [nucleus] + SAH [nucleus]. (No7), encoded by EZH2.
- 0.045537 prot_Q92800 [extracellular] + pmet_HMR_8026 [nucleus] → N6,N6-dimethyl-L-lysine [nucleus] + SAH [nucleus]. (No8), encoded by EZH1.
- 0.045537 prot_O96028 [extracellular] + pmet_HMR_8026 [nucleus] → N6,N6-dimethyl-L-lysine [nucleus] + SAH [nucleus]. (No9), encoded by NSD2.
- 0.045537 prot_Q4FZB7 [extracellular] + pmet_HMR_8026 [nucleus] → N6,N6-dimethyl-L-lysine [nucleus] + SAH [nucleus]. (No10), encoded by KMT5B.
- 0.045537 prot_Q9NR48 [extracellular] + pmet_HMR_8026 [nucleus] → N6,N6-dimethyl-L-lysine [nucleus] + SAH [nucleus]. (No11), encoded by ASH1L.
- 0.045537 prot_Q03164 [extracellular] + pmet_HMR_8026 [nucleus] → N6,N6-dimethyl-L-lysine [nucleus] + SAH [nucleus]. (No12), encoded by KMT2A.
- 0.045537 prot_Q86Y97 [extracellular] + pmet_HMR_8026 [nucleus] → N6,N6-dimethyl-L-lysine [nucleus] + SAH [nucleus]. (No13), encoded by KMT5C.
- 0.045537 prot_Q96T68 [extracellular] + pmet_HMR_8026 [nucleus] → N6,N6-dimethyl-L-lysine [nucleus] + SAH [nucleus]. (No14), encoded by SETDB2.
- 0.045537 prot_Q9UPS6 [extracellular] + pmet_HMR_8026 [nucleus] → N6,N6-dimethyl-L-lysine [nucleus] + SAH [nucleus]. (No15), encoded by SETD1B.
- 0.045537 prot_Q15047 [extracellular] + pmet_HMR_8026 [nucleus] → N6,N6-dimethyl-L-lysine [nucleus] + SAH [nucleus]. (No16), encoded by SETDB1.
- 0.045537 prot_Q8WTS6 [extracellular] + pmet_HMR_8026 [nucleus] → N6,N6-dimethyl-L-lysine [nucleus] + SAH [nucleus]. (No17), encoded by ENSG00000145391.
- 0.045537 prot_Q9BZ95 [extracellular] + pmet_HMR_8026 [nucleus] → N6,N6-dimethyl-L-lysine [nucleus] + SAH [nucleus]. (No18), encoded by NSD3.
- 0.045537 prot_Q9H5I1 [extracellular] + pmet_HMR_8026 [nucleus] → N6,N6-dimethyl-L-lysine [nucleus] + SAH [nucleus]. (No19), encoded by SUV39H2.
- 0.045537 prot_Q96L73 [extracellular] + pmet_HMR_8026 [nucleus] → N6,N6-dimethyl-L-lysine [nucleus] + SAH [nucleus]. (No20), encoded by NSD1.
- 2.2011e-08 prot_Q53H47 [extracellular] + pmet_HMR_8026 [nucleus] → N6,N6-dimethyl-L-lysine [nucleus] + SAH [nucleus]. (No21), encoded by SETMAR.
- 3.1566e-06 prot_Q9H9B1 [extracellular] + pmet_HMR_8026 [nucleus] → N6,N6-dimethyl-L-lysine [nucleus] + SAH [nucleus]. (No22), encoded by EHMT1.
- 0.045537 prot_Q9BYW2 [extracellular] + pmet_HMR_8026 [nucleus] → N6,N6-dimethyl-L-lysine [nucleus] + SAH [nucleus]. (No23), encoded by SETD2.
- 3.1566e-06 prot_Q9NQR1 [extracellular] + pmet_HMR_8026 [nucleus] → N6,N6-dimethyl-L-lysine [nucleus] + SAH [nucleus]. (No24), encoded by KMT5A.
- 3.1566e-06 prot_Q96KQ7 [extracellular] + pmet_HMR_8026 [nucleus] → N6,N6-dimethyl-L-lysine [nucleus] + SAH [nucleus]. (No25), encoded by EHMT2.
- 0.045537 prot_Q8NEZ4 [extracellular] + 0.045537 prot_O14686 [extracellular] + pmet_HMR_8025 [nucleus] → histone-N6-methyl-L-lysine [nucleus] + SAH [nucleus]. (No2), encoded by KMT2C and KMT2D.
- 0.045537 prot_Q8IZD2 [extracellular] + pmet_HMR_8025 [nucleus] → histone-N6-methyl-L-lysine [nucleus] + SAH [nucleus]. (No3), encoded by KMT2E.
- 0.045537 prot_O15047 [extracellular] + pmet_HMR_8025 [nucleus] → histone-N6-methyl-L-lysine [nucleus] + SAH [nucleus]. (No4), encoded by SETD1A.
- 0.045537 prot_O43463 [extracellular] + pmet_HMR_8025 [nucleus] → histone-N6-methyl-L-lysine [nucleus] + SAH [nucleus]. (No5), encoded by SUV39H1.
- 0.045537 prot_Q8TEK3 [extracellular] + pmet_HMR_8025 [nucleus] → histone-N6-methyl-L-lysine [nucleus] + SAH [nucleus]. (No6), encoded by DOT1L.
- pmet_HMR_8025 [nucleus] + 0.045537 prot_Q15910 [extracellular] → histone-N6-methyl-L-lysine [nucleus] + SAH [nucleus]. (No7), encoded by EZH2.
- pmet_HMR_8025 [nucleus] + 0.045537 prot_Q92800 [extracellular] → histone-N6-methyl-L-lysine [nucleus] + SAH [nucleus]. (No8), encoded by EZH1.
- 0.045537 prot_O96028 [extracellular] + pmet_HMR_8025 [nucleus] → histone-N6-methyl-L-lysine [nucleus] + SAH [nucleus]. (No9), encoded by NSD2.
- 0.045537 prot_Q4FZB7 [extracellular] + pmet_HMR_8025 [nucleus] → histone-N6-methyl-L-lysine [nucleus] + SAH [nucleus]. (No10), encoded by KMT5B.
- 0.045537 prot_Q9NR48 [extracellular] + pmet_HMR_8025 [nucleus] → histone-N6-methyl-L-lysine [nucleus] + SAH [nucleus]. (No11), encoded by ASH1L.
- 0.045537 prot_Q03164 [extracellular] + pmet_HMR_8025 [nucleus] → histone-N6-methyl-L-lysine [nucleus] + SAH [nucleus]. (No12), encoded by KMT2A.
- 0.045537 prot_Q86Y97 [extracellular] + pmet_HMR_8025 [nucleus] → histone-N6-methyl-L-lysine [nucleus] + SAH [nucleus]. (No13), encoded by KMT5C.
- 0.045537 prot_Q96T68 [extracellular] + pmet_HMR_8025 [nucleus] → histone-N6-methyl-L-lysine [nucleus] + SAH [nucleus]. (No14), encoded by SETDB2.
- 0.045537 prot_Q9UPS6 [extracellular] + pmet_HMR_8025 [nucleus] → histone-N6-methyl-L-lysine [nucleus] + SAH [nucleus]. (No15), encoded by SETD1B.
- 0.045537 prot_Q15047 [extracellular] + pmet_HMR_8025 [nucleus] → histone-N6-methyl-L-lysine [nucleus] + SAH [nucleus]. (No16), encoded by SETDB1.
- 0.045537 prot_Q8WTS6 [extracellular] + pmet_HMR_8025 [nucleus] → histone-N6-methyl-L-lysine [nucleus] + SAH [nucleus]. (No17), encoded by ENSG00000145391.
- 0.045537 prot_Q9BZ95 [extracellular] + pmet_HMR_8025 [nucleus] → histone-N6-methyl-L-lysine [nucleus] + SAH [nucleus]. (No18), encoded by NSD3.
- 0.045537 prot_Q9H5I1 [extracellular] + pmet_HMR_8025 [nucleus] → histone-N6-methyl-L-lysine [nucleus] + SAH [nucleus]. (No19), encoded by SUV39H2.
- 0.045537 prot_Q96L73 [extracellular] + pmet_HMR_8025 [nucleus] → histone-N6-methyl-L-lysine [nucleus] + SAH [nucleus]. (No20), encoded by NSD1.
- 2.2011e-08 prot_Q53H47 [extracellular] + pmet_HMR_8025 [nucleus] → histone-N6-methyl-L-lysine [nucleus] + SAH [nucleus]. (No21), encoded by SETMAR.
- 3.1566e-06 prot_Q9H9B1 [extracellular] + pmet_HMR_8025 [nucleus] → histone-N6-methyl-L-lysine [nucleus] + SAH [nucleus]. (No22), encoded by EHMT1.
- 0.045537 prot_Q9BYW2 [extracellular] + pmet_HMR_8025 [nucleus] → histone-N6-methyl-L-lysine [nucleus] + SAH [nucleus]. (No23), encoded by SETD2.
- 3.1566e-06 prot_Q9NQR1 [extracellular] + pmet_HMR_8025 [nucleus] → histone-N6-methyl-L-lysine [nucleus] + SAH [nucleus]. (No24), encoded by KMT5A.
- 3.1566e-06 prot_Q96KQ7 [extracellular] + pmet_HMR_8025 [nucleus] → histone-N6-methyl-L-lysine [nucleus] + SAH [nucleus]. (No25), encoded by EHMT2.
- N6,N6,N6-trimethyl-L-lysine [endoplasmic reticulum] + H2O [endoplasmic reticulum] + 6.6454e-07 prot_P61009 [extracellular] + 6.6454e-07 prot_P67812 [extracellular] + 6.6454e-07 prot_Q15005 [extracellular] + 6.6454e-07 prot_Q9BY50 [extracellular] + 6.6454e-07 prot_Q9Y6A9 [extracellular] → H+ [endoplasmic reticulum] + N6,N6,N6-trimethyl-L-lysine [endoplasmic reticulum] + peptide sans lysine [endoplasmic reticulum]. (No1), encoded by SPCS1 and SPCS2 and SPCS3 and SEC11A and SEC11C.
- 2-oxoadipate [mitochondria] + CoA [mitochondria] + NAD+ [mitochondria] + 4.8393e-07 prot_P09622 [extracellular] + 4.8393e-07 prot_P36957 [extracellular] + 4.8393e-07 prot_Q02218 [extracellular] → CO2 [mitochondria] + glutaryl-CoA [mitochondria] + NADH [mitochondria]. (No1), encoded by DLD and DLST and OGDH.
- AKG [mitochondria] + H+ [mitochondria] + lysine [mitochondria] + NADPH [mitochondria] + 0.0073877 prot_Q9UDR5 [extracellular] → H2O [mitochondria] + NADP+ [mitochondria] + saccharopine [mitochondria]. (No1), encoded by AASS.
- H2O + NAD+ + saccharopine → pmet_HMR_4667 in the mitochondria. (arm), encoded by AASS or SCCPDH.
- 0.0073877 prot_Q9UDR5 [extracellular] + pmet_HMR_4667 [mitochondria] → 2-aminoadipate 6-semialdehyde [mitochondria] + glutamate [mitochondria] + H+ [mitochondria] + NADH [mitochondria]. (No1), encoded by AASS.
- 2-aminoadipate 6-semialdehyde [mitochondria] + H2O [mitochondria] + NAD+ [mitochondria] + 7.9365e-05 prot_P49419 [extracellular] → 2 H+ [mitochondria] + L-2-aminoadipate [mitochondria] + NADH [mitochondria]. (No1), encoded by ALDH7A1.
- AKG [mitochondria] + L-2-aminoadipate [mitochondria] + 6.3131e-07 prot_Q8N5Z0 [extracellular] → 2-oxoadipate [mitochondria] + glutamate [mitochondria]. (reversible) (No1), encoded by AADAT.
- 2-oxoadipate [mitochondria] + glutamate [mitochondria] + 5.7392e-05 prot_Q8N5Z0 [extracellular] → AKG [mitochondria] + L-2-aminoadipate [mitochondria]. (No1), encoded by AADAT.
- 2-oxoadipate + H+ + lipoamide → pmet_HMR_4599 in the mitochondria. (arm), encoded by OGDH or DHTKD1 or OGDHL.
- 0.00020281 prot_Q02218 [extracellular] + pmet_HMR_4599 [mitochondria] → CO2 [mitochondria] + S-glutaryldihydrolipoamide [mitochondria]. (No1), encoded by OGDH.
- CoA [mitochondria] + S-glutaryldihydrolipoamide [mitochondria] + 9.4162e-06 prot_P36957 [extracellular] → dihydrolipoamide [mitochondria] + glutaryl-CoA [mitochondria]. (No1), encoded by DLST.
- pmet_HMR_4599 [mitochondria] + 0.00020281 prot_Q96HY7 [extracellular] → CO2 [mitochondria] + S-glutaryldihydrolipoamide [mitochondria]. (No2), encoded by DHTKD1.
- pmet_HMR_4599 [mitochondria] + 3.9739e-06 prot_Q9ULD0 [extracellular] → CO2 [mitochondria] + S-glutaryldihydrolipoamide [mitochondria]. (No3), encoded by OGDHL.
- pmet_HMR_4667 [mitochondria] + 1.5288e-07 prot_Q8NBX0 [extracellular] → 2-aminoadipate 6-semialdehyde [mitochondria] + glutamate [mitochondria] + H+ [mitochondria] + NADH [mitochondria]. (No2), encoded by SCCPDH.
- H2O [mitochondria] + NADP+ [mitochondria] + saccharopine [mitochondria] + 0.0073877 prot_Q9UDR5 [extracellular] → 2-aminoadipate 6-semialdehyde [mitochondria] + glutamate [mitochondria] + H+ [mitochondria] + NADPH [mitochondria]. (No1), encoded by AASS.
- 2-oxoadipate [cytosol] + glutamate [cytosol] + 5.7392e-05 prot_Q8N5Z0 [extracellular] → AKG [cytosol] + L-2-aminoadipate [cytosol]. (No1), encoded by AADAT.
- AKG [cytosol] + L-2-aminoadipate [cytosol] + 6.3131e-07 prot_Q8N5Z0 [extracellular] → 2-oxoadipate [cytosol] + glutamate [cytosol]. (reversible) (No1), encoded by AADAT.
- 2-aminoadipate 6-semialdehyde [cytosol] + H2O [cytosol] + NAD+ [cytosol] + 7.9365e-05 prot_P49419 [extracellular] → 2 H+ [cytosol] + L-2-aminoadipate [cytosol] + NADH [cytosol]. (No1), encoded by ALDH7A1.
- 1-piperideine-6-carboxylate [cytosol] + H+ [cytosol] + H2O [cytosol] + 2.0129e-05 prot_Q6UVY6 [extracellular] → 2-aminoadipate 6-semialdehyde [cytosol]. (No1), encoded by MOXD1.
- 2-aminoadipate 6-semialdehyde [cytosol] + 2.0129e-05 prot_Q6UVY6 [extracellular] → 1-piperideine-6-carboxylate [cytosol] + H+ [cytosol] + H2O [cytosol]. (reversible) (No1), encoded by MOXD1.

Genes: DLD, DLST, OGDH, AASS, AADAT, DHTKD1, OGDHL, SCCPDH, ALDH7A1, MOXD1, KMT2C, KMT2B, KMT2D, KMT2E, SETD1A, SUV39H1, DOT1L, NSD2, KMT5B, ASH1L, KMT2A, KMT5C, SETDB2, SETD1B, SETDB1, ENSG00000145391, NSD3, SUV39H2, NSD1, SETMAR, EHMT1, SETD2, KMT5A, SMYD3, EHMT2, SPCS1, SPCS2, SPCS3, SEC11A, SEC11C, TMLHE, SHMT2, ALDH9A1, BBOX1, PLOD1, PLOD3, PLOD2, CERCAM, COLGALT1, EZH2, EZH1